One subsystem of eciML1515-isozyme (HanhanXioyoge/ECOMAP), a genome-scale metabolic model of Escherichia coli str. K-12 substr. MG1655: 403 reactions and 261 genes (part 1 of 3).
The model file names no subsystems; reactions are grouped by the subsystem or pathway that their identifiers have in BiGG, VMH, KEGG or MetaCyc, so a group may be only a fragment of its pathway.

- 1,2-Diacyl-sn-glycerol (didodecanoyl, n-C12:0) [periplasm] → 1,2-Diacyl-sn-glycerol (didodecanoyl, n-C12:0) [cytosol]. 1,2 diacylglycerol transport via flipping (periplasm to cytoplasm, n-C12:0), no gene assigned.
- 1,2-Diacyl-sn-glycerol (ditetradecanoyl, n-C14:0) [periplasm] → 1,2-Diacyl-sn-glycerol (ditetradecanoyl, n-C14:0) [cytosol]. 1,2 diacylglycerol transport via flipping (periplasm to cytoplasm, n-C14:0), no gene assigned.
- 1,2-Diacyl-sn-glycerol (ditetradec-7-enoyl, n-C14:1) [periplasm] → 1,2-Diacyl-sn-glycerol (ditetradec-7-enoyl, n-C14:1) [cytosol]. 1,2 diacylglycerol transport via flipping (periplasm to cytoplasm, n-C14:1), no gene assigned.
- 1,2-Diacyl-sn-glycerol (dihexadecanoyl, n-C16:0) [periplasm] → 1,2-Diacyl-sn-glycerol (dihexadecanoyl, n-C16:0) [cytosol]. 1,2 diacylglycerol transport via flipping (periplasm to cytoplasm, n-C16:0), no gene assigned.
- 1,2-Diacyl-sn-glycerol (dihexadec-9-enoyl, n-C16:1) [periplasm] → 1,2-Diacyl-sn-glycerol (dihexadec-9-enoyl, n-C16:1) [cytosol]. 1,2 diacylglycerol transport via flipping (periplasm to cytoplasm, n-C16:1), no gene assigned.
- 1,2-Diacyl-sn-glycerol (dioctadecanoyl, n-C18:0) [periplasm] → 1,2-Diacyl-sn-glycerol (dioctadecanoyl, n-C18:0) [cytosol]. 1,2 diacylglycerol transport via flipping (periplasm to cytoplasm, n-C18:0), no gene assigned.
- 1,2-Diacyl-sn-glycerol (dioctadec-11-enoyl, n-C18:1) [periplasm] → 1,2-Diacyl-sn-glycerol (dioctadec-11-enoyl, n-C18:1) [cytosol]. 1,2 diacylglycerol transport via flipping (periplasm to cytoplasm, n-C18:1), no gene assigned.
- (R)-Propane-1,2-diol [periplasm] ⇌ (R)-Propane-1,2-diol [cytosol]. (R)-Propane-1,2-diol facilitated transport (periplasm), no gene assigned.
- (S)-Propane-1,2-diol [periplasm] ⇌ (S)-Propane-1,2-diol [cytosol]. (S)-Propane-1,2-diol facilitated transport (periplasm), no gene assigned.
- 1,4-alpha-D-glucan [periplasm] + ATP [cytosol] + H2O [cytosol] + 0.113517 prot_pool [cytosol] → 1,4-alpha-D-glucan [cytosol] + ADP [cytosol] + H+ [cytosol] + Phosphate [cytosol]. 1,4-alpha-D-glucan transport via ABC system (periplasm), encoded by malG [b4032] and malE [b4034] and malK [b4035] and malF [b4033].
- 2,3-diaminopropionate [periplasm] + H+ [periplasm] → 2,3-diaminopropionate [cytosol] + H+ [cytosol]. 2,3-diaminopropionate transport in via proton symport, no gene assigned.
- 2,3-Dioxo-L-gulonate [periplasm] + Sodium [periplasm] → 2,3-Dioxo-L-gulonate [cytosol] + Sodium [cytosol]. Na+/ 2,3-Dioxo-L-gulonate symport (periplasm), encoded by yiaM [b3577] and yiaO [b3579] and yiaN [b3578].
- 2-dodecanoyl-sn-glycerol 3-phosphate [periplasm] → 2-dodecanoyl-sn-glycerol 3-phosphate [cytosol]. 2-Acyl-sn-glycero-3-phosphatidate (n-C12:0) transporter via facilitated diffusion (periplasm), encoded by lplT [b2835].
- 2-tetradecanoyl-sn-glycerol 3-phosphate [periplasm] → 2-tetradecanoyl-sn-glycerol 3-phosphate [cytosol]. 2-Acyl-sn-glycero-3-phosphatidate (n-C14:0) transporter via facilitated diffusion (periplasm), encoded by lplT [b2835].
- 2-tetradec-7-enoyl-sn-glycerol 3-phosphate [periplasm] → 2-tetradec-7-enoyl-sn-glycerol 3-phosphate [cytosol]. 2-Acyl-sn-glycero-3-phosphatidate (n-C14:1) transporter via facilitated diffusion (periplasm), encoded by lplT [b2835].
- 2-hexadecanoyl-sn-glycerol 3-phosphate [periplasm] → 2-hexadecanoyl-sn-glycerol 3-phosphate [cytosol]. 2-Acyl-sn-glycero-3-phosphatidate (n-C16:0) transporter via facilitated diffusion (periplasm), encoded by lplT [b2835].
- 2-hexadec-9-enoyl-sn-glycerol 3-phosphate [periplasm] → 2-hexadec-9-enoyl-sn-glycerol 3-phosphate [cytosol]. 2-Acyl-sn-glycero-3-phosphatidate (n-C16:1) transporter via facilitated diffusion (periplasm), encoded by lplT [b2835].
- 2-octadecanoyl-sn-glycerol 3-phosphate [periplasm] → 2-octadecanoyl-sn-glycerol 3-phosphate [cytosol]. 2-Acyl-sn-glycero-3-phosphatidate (n-C18:0) transporter via facilitated diffusion (periplasm), encoded by lplT [b2835].
- 2-octadec-11-enoyl-sn-glycerol 3-phosphate [periplasm] → 2-octadec-11-enoyl-sn-glycerol 3-phosphate [cytosol]. 2-Acyl-sn-glycero-3-phosphatidate (n-C18:1) transporter via facilitated diffusion (periplasm), encoded by lplT [b2835].
- 2-Acyl-sn-glycero-3-phosphoethanolamine (n-C12:0) [periplasm] → 2-Acyl-sn-glycero-3-phosphoethanolamine (n-C12:0) [cytosol]. 2-Acyl-sn-glycero-3-phosphoethanolamine (n-C12:0) transporter via facilitated diffusion (periplasm), encoded by lplT [b2835].
- 2-Acyl-sn-glycero-3-phosphoethanolamine (n-C14:0) [periplasm] → 2-Acyl-sn-glycero-3-phosphoethanolamine (n-C14:0) [cytosol]. 2-Acyl-sn-glycero-3-phosphoethanolamine (n-C14:0) transporter via facilitated diffusion (periplasm), encoded by lplT [b2835].
- 2-Acyl-sn-glycero-3-phosphoethanolamine (n-C14:1) [periplasm] → 2-Acyl-sn-glycero-3-phosphoethanolamine (n-C14:1) [cytosol]. 2-Acyl-sn-glycero-3-phosphoethanolamine (n-C14:1) transporter via facilitated diffusion (periplasm), encoded by lplT [b2835].
- 2-Acyl-sn-glycero-3-phosphoethanolamine (n-C16:0) [periplasm] → 2-Acyl-sn-glycero-3-phosphoethanolamine (n-C16:0) [cytosol]. 2-Acyl-sn-glycero-3-phosphoethanolamine (n-C16:0) transporter via facilitated diffusion (periplasm), encoded by lplT [b2835].
- 2-Acyl-sn-glycero-3-phosphoethanolamine (n-C16:1) [periplasm] → 2-Acyl-sn-glycero-3-phosphoethanolamine (n-C16:1) [cytosol]. 2-Acyl-sn-glycero-3-phosphoethanolamine (n-C16:1) transporter via facilitated diffusion (periplasm), encoded by lplT [b2835].
- 2-Acyl-sn-glycero-3-phosphoethanolamine (n-C18:0) [periplasm] → 2-Acyl-sn-glycero-3-phosphoethanolamine (n-C18:0) [cytosol]. 2-Acyl-sn-glycero-3-phosphoethanolamine (n-C18:0) transporter via facilitated diffusion (periplasm), encoded by lplT [b2835].
- 2-Acyl-sn-glycero-3-phosphoethanolamine (n-C18:1) [periplasm] → 2-Acyl-sn-glycero-3-phosphoethanolamine (n-C18:1) [cytosol]. 2-Acyl-sn-glycero-3-phosphoethanolamine (n-C18:1) transporter via facilitated diffusion (periplasm), encoded by lplT [b2835].
- 2-Acyl-sn-glycero-3-phosphoglycerol (n-C12:0) [periplasm] → 2-Acyl-sn-glycero-3-phosphoglycerol (n-C12:0) [cytosol]. 2-Acyl-sn-glycero-3-phosphoglycerol (n-C12:0) transporter via facilitated diffusion (periplasm), encoded by lplT [b2835].
- 2-Acyl-sn-glycero-3-phosphoglycerol (n-C14:0) [periplasm] → 2-Acyl-sn-glycero-3-phosphoglycerol (n-C14:0) [cytosol]. 2-Acyl-sn-glycero-3-phosphoglycerol (n-C14:0) transporter via facilitated diffusion (periplasm), encoded by lplT [b2835].
- 2-Acyl-sn-glycero-3-phosphoglycerol (n-C14:1) [periplasm] → 2-Acyl-sn-glycero-3-phosphoglycerol (n-C14:1) [cytosol]. 2-Acyl-sn-glycero-3-phosphoglycerol (n-C14:1) transporter via facilitated diffusion (periplasm), encoded by lplT [b2835].
- 2-Acyl-sn-glycero-3-phosphoglycerol (n-C16:0) [periplasm] → 2-Acyl-sn-glycero-3-phosphoglycerol (n-C16:0) [cytosol]. 2-Acyl-sn-glycero-3-phosphoglycerol (n-C16:0) transporter via facilitated diffusion (periplasm), encoded by lplT [b2835].
- 2-Acyl-sn-glycero-3-phosphoglycerol (n-C16:1) [periplasm] → 2-Acyl-sn-glycero-3-phosphoglycerol (n-C16:1) [cytosol]. 2-Acyl-sn-glycero-3-phosphoglycerol (n-C16:1) transporter via facilitated diffusion (periplasm), encoded by lplT [b2835].
- 2-Acyl-sn-glycero-3-phosphoglycerol (n-C18:0) [periplasm] → 2-Acyl-sn-glycero-3-phosphoglycerol (n-C18:0) [cytosol]. 2-Acyl-sn-glycero-3-phosphoglycerol (n-C18:0) transporter via facilitated diffusion (periplasm), encoded by lplT [b2835].
- 2-Acyl-sn-glycero-3-phosphoglycerol (n-C18:1) [periplasm] → 2-Acyl-sn-glycero-3-phosphoglycerol (n-C18:1) [cytosol]. 2-Acyl-sn-glycero-3-phosphoglycerol (n-C18:1) transporter via facilitated diffusion (periplasm), encoded by lplT [b2835].
- 2 Deoxy D glucose [periplasm] + Phosphoenolpyruvate [cytosol] + 0.21614 prot_pool [cytosol] → 2 Deoxy D glucose 6 phosphate [cytosol] + Pyruvate [cytosol]. 2-Deoxy-D-glucose transport via PEP:Pyr PTS (periplasm), encoded by ptsH [b2415] and manX [b1817] and manZ [b1819] and ptsI [b2416] and manY [b1818].
- H+ [cytosol] + Pyruvate [cytosol] → H+ [periplasm] + Pyruvate [periplasm]. Pyruvate reversible transport via proton symport (periplasm) (reversible), no gene assigned.
- H+ [periplasm] + Pyruvate [periplasm] → H+ [cytosol] + Pyruvate [cytosol]. Pyruvate reversible transport via proton symport (periplasm), no gene assigned.
- 3-Hydroxypropanoate [cytosol] + H+ [cytosol] → 3-Hydroxypropanoate [periplasm] + H+ [periplasm]. 3-hydroxypropionate transport via proton symport (periplasm), no gene assigned.
- 4-Hydroxybenzoate [cytosol] + H+ [periplasm] → 4-Hydroxybenzoate [periplasm] + H+ [cytosol]. 4-hydroxybenzoate transport out via antiporter, encoded by aaeB [b3240] and aaeA [b3241].
- 5-Methylthio-D-ribose [cytosol] + H+ [cytosol] → 5-Methylthio-D-ribose [periplasm] + H+ [periplasm]. 5-Methylthio-D-ribose transport via proton symport (periplasm), no gene assigned.
- Acetaldehyde [periplasm] ⇌ Acetaldehyde [cytosol]. Acetaldehyde reversible transport (periplasm), no gene assigned.
- N-Acetyl-D-mannosamine [periplasm] + Phosphoenolpyruvate [cytosol] + 0.21614 prot_pool [cytosol] → N-Acetyl-D-mannosamine 6-phosphate [cytosol] + Pyruvate [cytosol]. N-acetyl-D-mannosamine transport via PTS  (periplasm), encoded by ptsH [b2415] and manY [b1818] and ptsI [b2416] and manX [b1817] and manZ [b1819].
- N-Acetylmuramate [periplasm] + Phosphoenolpyruvate [cytosol] + 0.18289 prot_pool [cytosol] → N-acetylmuramate 6-phosphate [cytosol] + Pyruvate [cytosol]. N-acetylmuramate transport via PEP:Pyr PTS (periplasm), encoded by crr [b2417] and ptsI [b2416] and ptsH [b2415] and murP [b2429].
- N-Acetylneuraminate [periplasm] + H+ [periplasm] → N-Acetylneuraminate [cytosol] + H+ [cytosol]. N-acetylneuraminate proton symport (periplasm), encoded by nanT [b3224].
- O-Acetyl-L-serine [cytosol] → O-Acetyl-L-serine [periplasm]. O-Acetyl-L-serine export via facilitated transport, encoded by eamB [b2578] or eamA [b1533].
- Adenosylcobalamin [periplasm] + ATP [cytosol] + H2O [cytosol] + 1.49025 prot_pool [cytosol] → Adenosylcobalamin [cytosol] + ADP [cytosol] + H+ [cytosol] + Phosphate [cytosol]. Adenosylcobalamin transport via ABC system (periplasm), encoded by btuD [b1709] and btuF [b0158] and btuC [b1711].
- D-Allose [periplasm] + ATP [cytosol] + H2O [cytosol] + 3.14 prot_pool [cytosol] → ADP [cytosol] + D-Allose [cytosol] + H+ [cytosol] + Phosphate [cytosol]. D-allose transport via ABC system (periplasm), encoded by alsA [b4087] and alsB [b4088] and alsC [b4086].
- Aerobactin [periplasm] + ATP [cytosol] + H2O [cytosol] + 4.71603 prot_pool [cytosol] → ADP [cytosol] + Aerobactin [cytosol] + H+ [cytosol] + Phosphate [cytosol]. Aerobactin transport via ABC system (periplasm), encoded by fhuC [b0151] and fhuB [b0153] and fhuD [b0152].
- L-Ascorbate [periplasm] + Phosphoenolpyruvate [cytosol] + 0.196949 prot_pool [cytosol] → L-ascorbate-6-phosphate [cytosol] + Pyruvate [cytosol]. L-ascorbate transport via PEP:Pyr PTS (periplasm), encoded by ulaC [b4195] and ulaA [b4193] and ptsH [b2415] and ptsI [b2416] and ulaB [b4194].
- Arsenite [cytosol] + ATP [cytosol] + H2O [cytosol] + 36.8081 prot_pool [cytosol] → ADP [cytosol] + Arsenite [periplasm] + H+ [cytosol] + Phosphate [cytosol]. Arsenite efflux via ATP hydrolysis (periplasm) (EC 3.6.3.16), encoded by arsB [b3502].
- Beta-Alanine [periplasm] + H+ [periplasm] → Beta-Alanine [cytosol] + H+ [cytosol]. Beta-alanine transport in via proton symport (periplasm), encoded by cycA [b4208].
- Biotin [periplasm] + H+ [periplasm] → Biotin [cytosol] + H+ [cytosol]. Biotin transport via proton symport (periplasm), no gene assigned.
- ATP [cytosol] + Cobinamide [periplasm] + H2O [cytosol] + 30.6609 prot_pool [cytosol] → ADP [cytosol] + Cobinamide [cytosol] + H+ [cytosol] + Phosphate [cytosol]. Cobinamide transport via ABC system (uptake, periplasm) (EC 3.6.3.33), encoded by btuC [b1711] and btuF [b0158] and btuD [b1709].
- ATP [cytosol] + Cob(I)alamin [periplasm] + H2O [cytosol] + 30.6609 prot_pool [cytosol] → ADP [cytosol] + Cob(I)alamin [cytosol] + H+ [cytosol] + Phosphate [cytosol]. Cob(1)alamin transport via ABC system (periplasm) (EC 3.6.3.33), encoded by btuD [b1709] and btuF [b0158] and btuC [b1711].
- ATP [cytosol] + Cys Gly [periplasm] + H2O [cytosol] + 4.11076 prot_pool [cytosol] → ADP [cytosol] + Cys Gly [cytosol] + H+ [cytosol] + Phosphate [cytosol]. L-Cysteinylglycine (Cys-Gly) transport via ABC system (periplasm), encoded by dppA [b3544] and dppC [b3542] and dppB [b3543] and dppF [b3540] and dppD [b3541].
- Methane [cytosol] → Methane [periplasm]. Methane Transport(periplasm), no gene assigned.
- Cholate c [cytosol] + H+ [periplasm] → Cholate c [periplasm] + H+ [cytosol]. Cholate transport via proton antiport, encoded by mdtM [b4337].
- N,N'-diacetylchitobiose [periplasm] + Phosphoenolpyruvate [cytosol] + 0.188678 prot_pool [cytosol] → Diacetylchitobiose-6-phosphate [cytosol] + Pyruvate [cytosol]. Chitobiose transport via PEP:Pyr PTS (periplasm), encoded by (chbB [b1738] and chbC [b1737] and chbA [b1736]) and ptsH [b2415] and ptsI [b2416].
- CO2 [periplasm] ⇌ CO2 [cytosol]. CO2 transporter via diffusion (periplasm), no gene assigned.
- ATP [cytosol] + Coprogen [periplasm] + H2O [cytosol] + 4.9158 prot_pool [cytosol] → ADP [cytosol] + Coprogen [cytosol] + H+ [cytosol] + Phosphate [cytosol]. Coprogen transport via ABC system (periplasm), encoded by fhuC [b0151] and fhuB [b0153] and fhuD [b0152].
- Cytosine [periplasm] + H+ [periplasm] → Cytosine [cytosol] + H+ [cytosol]. Cytosine transport in via proton symport (periplasm), encoded by codB [b0336].
- Cu+ [cytosol] → Cu+ [periplasm]. Copper transport out via permease (no H+), encoded by mscL [b3291] or mscK [b0465] or ynaI [b1330] or ybdG [b0577] or mscM [b4159] or mscS [b2924] or ybiO [b0808].
- Cyanate [periplasm] + H+ [periplasm] → Cyanate [cytosol] + H+ [cytosol]. Cyanate transport via proton symport (periplasm), encoded by cynX [b0341].
- ATP [cytosol] + D-Cysteine [periplasm] + H2O [cytosol] → ADP [cytosol] + D-Cysteine [cytosol] + H+ [cytosol] + Phosphate [cytosol]. D-cysteine uptake via ABC system (periplasm), no gene assigned.
- L Cystine [cytosol] → L Cystine [periplasm]. Cystine efflux transport, encoded by yijE [b3943].
- Deoxyadenosine [periplasm] + H+ [periplasm] → Deoxyadenosine [cytosol] + H+ [cytosol]. Deoxyadenosine transport in via proton symport (periplasm), encoded by nupC [b2393] or nupG [b2964].
- D-Alanine [periplasm] + H+ [periplasm] → D-Alanine [cytosol] + H+ [cytosol]. D-alanine transport in via proton symport (periplasm), encoded by cycA [b4208].
- Meso-2,6-Diaminoheptanedioate [periplasm] + ATP [cytosol] + H2O [cytosol] → Meso-2,6-Diaminoheptanedioate [cytosol] + ADP [cytosol] + H+ [cytosol] + Phosphate [cytosol]. M-diaminopimelic acid ABC transport (periplasm), no gene assigned.
- Deoxycytidine [periplasm] + H+ [periplasm] → Deoxycytidine [cytosol] + H+ [cytosol]. Deoxycytidine transport in via proton symport (periplasm), encoded by nupC [b2393] or nupG [b2964].
- Deoxyguanosine [periplasm] + H+ [periplasm] → Deoxyguanosine [cytosol] + H+ [cytosol]. Deoxyguanosine transport in via proton symport (periplasm), encoded by nupG [b2964].
- Dihydroxyacetone [periplasm] ⇌ Dihydroxyacetone [cytosol]. Dihydroxyacetone transport via facilitated diffusion (periplasm), no gene assigned.
- 2,3-Dihydroxypropane-1-sulfonate [cytosol] → 2,3-Dihydroxypropane-1-sulfonate [periplasm]. 2,3-dihydroxypropane 1-sulfonate transporter, encoded by yihP [b3877].
- Deoxyinosine [periplasm] + H+ [periplasm] → Deoxyinosine [cytosol] + H+ [cytosol]. Deoxyinosine transport in via proton symport (periplasm), encoded by nupG [b2964].
- Dimethyl sulfoxide [periplasm] ⇌ Dimethyl sulfoxide [cytosol]. Dimethyl sulfoxide transport via diffusion (periplasm), no gene assigned.
- H+ [periplasm] + D-Serine [periplasm] → H+ [cytosol] + D-Serine [cytosol]. D-serine transport in via proton symport (periplasm), encoded by cycA [b4208].
- Deoxyuridine [periplasm] + H+ [periplasm] → Deoxyuridine [cytosol] + H+ [cytosol]. Deoxyuridine transport in via proton symport (periplasm), encoded by nupC [b2393] or nupG [b2964].
- D-Xylonate [periplasm] ⇌ D-Xylonate [cytosol]. D-xylonate reversible tranposrt (periplasm), no gene assigned.
- Ethanolamine [periplasm] + H+ [periplasm] → Ethanolamine [cytosol] + H+ [cytosol]. Ethanolamine transport in via proton symport, no gene assigned.
- ATP [cytosol] + Ethanesulfonate [periplasm] + H2O [cytosol] + 3.1039 prot_pool [cytosol] → ADP [cytosol] + Ethanesulfonate [cytosol] + H+ [cytosol] + Phosphate [cytosol]. Ethanesulfonate transport via ABC system (periplasm), encoded by ssuC [b0934] and ssuB [b0933] and ssuA [b0936].
- Ethanol [periplasm] ⇌ Ethanol [cytosol]. Ethanol reversible transport via diffusion (periplasm), no gene assigned.
- D-Fructose 6-phosphate [periplasm] + 2 Phosphate [cytosol] → D-Fructose 6-phosphate [cytosol] + 2 Phosphate [periplasm]. Fructose-6-phosphate transport via phosphate antiport (periplasm), encoded by uhpT [b3666].
- FAD [cytosol] → FAD [periplasm]. FAD transporter, periplasm, encoded by yeeO [b1985].
- Formaldehyde [periplasm] ⇌ Formaldehyde [cytosol]. Formaldehyde transport via diffusion (periplasm), no gene assigned.
- Enterochelin [cytosol] + H+ [periplasm] → Enterochelin [periplasm] + H+ [cytosol]. Enterochelin transport (secretion), encoded by entS [b0591].
- FMN [cytosol] → FMN [periplasm]. FMN transporter, periplasm, encoded by yeeO [b1985].
- Fructoselysine [periplasm] + H+ [periplasm] → Fructoselysine [cytosol] + H+ [cytosol]. Fructoselysine transport via proton symport (periplasm), encoded by frlA [b3370].
- D-Fructose [periplasm] + Phosphoenolpyruvate [cytosol] + 0.21614 prot_pool [cytosol] → D-Fructose 6-phosphate [cytosol] + Pyruvate [cytosol]. Fructose transport via PEP:Pyr PTS (f6p generating) (periplasm), encoded by manY [b1818] and manX [b1817] and ptsI [b2416] and manZ [b1819] and ptsH [b2415].
- D-Fructose [periplasm] + Phosphoenolpyruvate [cytosol] + 0.220725 prot_pool [cytosol] → D-Fructose 1-phosphate [cytosol] + Pyruvate [cytosol]. D-fructose transport via PEP:Pyr PTS (periplasm), encoded by ptsH [b2415] and fruA [b2167] and fruB [b2169] and ptsI [b2416].
- Fluoride [cytosol] → Fluoride [periplasm]. F- efflux transport, encoded by crcB [b0624].
- ATP [cytosol] + Sn-Glycero-3-phosphocholine [periplasm] + H2O [cytosol] + 2.05692 prot_pool [cytosol] → ADP [cytosol] + Sn-Glycero-3-phosphocholine [cytosol] + H+ [cytosol] + Phosphate [cytosol]. Sn-glycerol-3-phosphocholine transport via ABC system (periplasm), encoded by ugpC [b3450] and ugpE [b3451] and ugpB [b3453] and ugpA [b3452].
- ATP [cytosol] + Sn-Glycero-3-phosphoethanolamine [periplasm] + H2O [cytosol] + 3.8196 prot_pool [cytosol] → ADP [cytosol] + Sn-Glycero-3-phosphoethanolamine [cytosol] + H+ [cytosol] + Phosphate [cytosol]. Sn-glycerol-3-phosphoethanolamine transport via ABC system (periplasm), encoded by ugpC [b3450] and ugpE [b3451] and ugpB [b3453] and ugpA [b3452].
- ATP [cytosol] + Glycerophosphoglycerol [periplasm] + H2O [cytosol] + 1.47055 prot_pool [cytosol] → ADP [cytosol] + Glycerophosphoglycerol [cytosol] + H+ [cytosol] + Phosphate [cytosol]. Sn-glycerol-3-phosphoglycerol transport via ABC system (periplasm), encoded by ugpC [b3450] and ugpE [b3451] and ugpB [b3453] and ugpA [b3452].
- ATP [cytosol] + Sn-Glycero-3-phospho-1-inositol [periplasm] + H2O [cytosol] + 3.43959 prot_pool [cytosol] → ADP [cytosol] + Sn-Glycero-3-phospho-1-inositol [cytosol] + H+ [cytosol] + Phosphate [cytosol]. Sn-glycerol-3-phosphoethanolamine transport via ABC system (periplasm), encoded by ugpC [b3450] and ugpE [b3451] and ugpB [b3453] and ugpA [b3452].
- ATP [cytosol] + Glycerophosphoserine [periplasm] + H2O [cytosol] + 5.08493 prot_pool [cytosol] → ADP [cytosol] + Glycerophosphoserine [cytosol] + H+ [cytosol] + Phosphate [cytosol]. Sn-glycerol-3-phosphoserine transport via ABC system (periplasm), encoded by ugpC [b3450] and ugpE [b3451] and ugpB [b3453] and ugpA [b3452].
- D-Glucose 6-phosphate [periplasm] + 2 Phosphate [cytosol] → D-Glucose 6-phosphate [cytosol] + 2 Phosphate [periplasm]. Glucose-6-phosphate transport via phosphate antiport (periplasm), encoded by uhpT [b3666].
- L-Galactonate [periplasm] + H+ [periplasm] → L-Galactonate [cytosol] + H+ [cytosol]. L-galactonate transport via proton symport (periplasm), encoded by lgoT [b4356].
- D-Galactonate [periplasm] + H+ [periplasm] → D-Galactonate [cytosol] + H+ [cytosol]. D-galactonate transport via proton symport (periplasm), encoded by dgoT [b3691].
- Galactitol [periplasm] + Phosphoenolpyruvate [cytosol] + 0.19256 prot_pool [cytosol] → Galactitol 1-phosphate [cytosol] + Pyruvate [cytosol]. Galactitol transport via PEP:Pyr PTS (periplasm), encoded by gatC [b2092] and ptsH [b2415] and gatA [b2094] and gatB [b2093] and ptsI [b2416].
- D-Galactose [periplasm] + H+ [periplasm] → D-Galactose [cytosol] + H+ [cytosol]. D-galactose transport in via proton symport (periplasm), encoded by galP [b2943].
- D-Glucosamine 6-phosphate [periplasm] + 2 Phosphate [cytosol] → D-Glucosamine 6-phosphate [cytosol] + 2 Phosphate [periplasm]. D-Glucosamine 6-phosphate transport via phosphate antiport (periplasm), encoded by uhpT [b3666].
- D-Glucosamine [periplasm] + Phosphoenolpyruvate [cytosol] + 0.21614 prot_pool [cytosol] → D-Glucosamine 6-phosphate [cytosol] + Pyruvate [cytosol]. D-glucosamine transport via PEP:Pyr PTS (periplasm), encoded by ptsH [b2415] and ptsI [b2416] and manZ [b1819] and manX [b1817] and manY [b1818].
- ATP [cytosol] + D-Glucose [periplasm] + H2O [cytosol] + 2.58124 prot_pool [cytosol] → ADP [cytosol] + D-Glucose [cytosol] + H+ [cytosol] + Phosphate [cytosol]. D-glucose transport via ABC system (periplasm) (EC 3.6.3.17), encoded by mglA [b2149] and mglC [b2148] and mglB [b2150].
- D-Glucose [periplasm] + H+ [periplasm] → D-Glucose [cytosol] + H+ [cytosol]. D-glucose transport in via proton symport (periplasm), encoded by galP [b2943].
- ATP [cytosol] + L-Glutamine [periplasm] + H2O [cytosol] + 2.20811 prot_pool [cytosol] → ADP [cytosol] + L-Glutamine [cytosol] + H+ [cytosol] + Phosphate [cytosol]. L-glutamine transport via ABC system (periplasm) (EC 3.6.3.21), encoded by glnH [b0811] and glnQ [b0809] and glnP [b0810].
- D-Glyceraldehyde [periplasm] ⇌ D-Glyceraldehyde [cytosol]. Glyceraldehyde facilitated diffusion (periplasm), encoded by glpF [b3927].
- ATP [cytosol] + Glycerol 2-phosphate [periplasm] + H2O [cytosol] + 2.82445 prot_pool [cytosol] → ADP [cytosol] + Glycerol 2-phosphate [cytosol] + H+ [cytosol] + Phosphate [cytosol]. Sn-Glycerol 2-phosphate transport via ABC system (periplasm), encoded by ugpC [b3450] and ugpB [b3453] and ugpE [b3451] and ugpA [b3452].
- ATP [cytosol] + Glycerol 3-phosphate [periplasm] + H2O [cytosol] + 5.18037 prot_pool [cytosol] → ADP [cytosol] + Glycerol 3-phosphate [cytosol] + H+ [cytosol] + Phosphate [cytosol]. Sn-Glycerol 3-phosphate transport via ABC system (periplasm) (EC 3.6.3.20), encoded by ugpA [b3452] and ugpE [b3451] and ugpB [b3453] and ugpC [b3450].
- Glycerol 3-phosphate [periplasm] + Phosphate [cytosol] → Glycerol 3-phosphate [cytosol] + Phosphate [periplasm]. Glycerol-3-phosphate : phosphate antiporter (periplasm), encoded by glpT [b2240].
- Glycerol [cytosol] ⇌ Glycerol [periplasm]. Glycerol transport via channel (periplasm), encoded by glpF [b3927].
- Guanine [periplasm] + H+ [periplasm] → Guanine [cytosol] + H+ [cytosol]. Guanine transport in via proton symport (periplasm), encoded by xanP [b3654].
- Guanine [periplasm] ⇌ Guanine [cytosol]. Guanine transport via diffusion (periplasm), encoded by ghxQ [b4464] or ghxP [b4064].
- H2O [periplasm] ⇌ H2O [cytosol]. H2O transport via diffusion (periplasm), encoded by aqpZ [b0875].
- Hydrogen sulfide [cytosol] → Hydrogen sulfide [periplasm]. H2s transport (periplasm), no gene assigned.
- Hydrogen [periplasm] ⇌ Hydrogen [cytosol]. Hydrogen transport diffusion (periplasm), no gene assigned.
- H+ [periplasm] + L-Homoserine [cytosol] → H+ [cytosol] + L-Homoserine [periplasm]. L-homoserineserine efflux via proton symport, encoded by rhtA [b0813] or rhtB [b3824].
- Hypoxanthine [periplasm] ⇌ Hypoxanthine [cytosol]. Hypoxanthine transport (periplasm), encoded by ghxP [b4064] or ghxQ [b4464].
- Myo-Inositol [periplasm] + Sodium [periplasm] → Myo-Inositol [cytosol] + Sodium [cytosol]. Na+/myo-inositol symporter (periplasm), encoded by yidK [b3679].
- ATP [cytosol] + H2O [cytosol] + KDO(2)-lipid [cytosol] + 17.6986 prot_pool [cytosol] → ADP [cytosol] + H+ [cytosol] + KDO(2)-lipid [periplasm] + Phosphate [cytosol]. KDO(2)-lipid IV A transport via ABC system (periplasm), encoded by msbA [b0914].
- L-alanine-D-glutamate [periplasm] + H+ [periplasm] → L-alanine-D-glutamate [cytosol] + H+ [cytosol]. L-alanyl-D-glutamate transport in via proton symport (periplasm), encoded by dtpD [b0709] or dtpA [b1634] or dtpB [b3496] or dtpC [b4130].
- L-alanine-L-glutamate [periplasm] + H+ [periplasm] → L-alanine-L-glutamate [cytosol] + H+ [cytosol]. L-alanyl-L-glutamate transport in via proton symport (periplasm), encoded by dtpA [b1634] or dtpB [b3496] or dtpC [b4130] or dtpD [b0709].
- H+ [periplasm] + Lipoate [periplasm] → H+ [cytosol] + Lipoate [cytosol]. Lipoate transport via proton symport (periplasm), no gene assigned.
- H+ [periplasm] + L-Lyxose [periplasm] → H+ [cytosol] + L-Lyxose [cytosol]. L-Lyxose transport via proton symport (periplasm), encoded by rhaT [b3907].
- 2 H+ [periplasm] + D-Malate [periplasm] → 2 H+ [cytosol] + D-Malate [cytosol]. D-Malate transport via proton symport (2 H) (periplasm), encoded by dctA [b3528].
- ATP [cytosol] + H2O [cytosol] + Maltohexaose [periplasm] + 2.48687 prot_pool [cytosol] → ADP [cytosol] + H+ [cytosol] + Maltohexaose [cytosol] + Phosphate [cytosol]. Maltohexaose transport via ABC system (periplasm), encoded by malE [b4034] and malG [b4032] and malF [b4033] and malK [b4035].
- ATP [cytosol] + H2O [cytosol] + Maltopentaose [periplasm] + 2.49452 prot_pool [cytosol] → ADP [cytosol] + H+ [cytosol] + Maltopentaose [cytosol] + Phosphate [cytosol]. Maltopentaose transport via ABC system (periplasm), encoded by malK [b4035] and malG [b4032] and malF [b4033] and malE [b4034].
- ATP [cytosol] + H2O [cytosol] + Maltotriose [periplasm] + 2.04547 prot_pool [cytosol] → ADP [cytosol] + H+ [cytosol] + Maltotriose [cytosol] + Phosphate [cytosol]. Maltotriose transport via ABC system (periplasm) (EC 3.6.3), encoded by malE [b4034] and malK [b4035] and malF [b4033] and malG [b4032].
- ATP [cytosol] + H2O [cytosol] + Maltotetraose [periplasm] + 2.50484 prot_pool [cytosol] → ADP [cytosol] + H+ [cytosol] + Maltotetraose [cytosol] + Phosphate [cytosol]. Maltotetraose transport via ABC system (periplasm) (EC 3.6.3), encoded by malF [b4033] and malG [b4032] and malE [b4034] and malK [b4035].
- ATP [cytosol] + H2O [cytosol] + Maltose [periplasm] + 59.7724 prot_pool [cytosol] → ADP [cytosol] + H+ [cytosol] + Maltose [cytosol] + Phosphate [cytosol]. Maltose transport via ABC system (periplasm) (EC 3.6.3.19), encoded by malF [b4033] and malK [b4035] and malG [b4032] and malE [b4034].
- Maltose [periplasm] + Phosphoenolpyruvate [cytosol] + 0.19176 prot_pool [cytosol] → Maltose 6'-phosphate [cytosol] + Pyruvate [cytosol]. Maltose transport via PEP:Pyr PTS (periplasm), encoded by malX [b1621] and crr [b2417] and ptsH [b2415] and ptsI [b2416].
- D-Mannose 6-phosphate [periplasm] + 2 Phosphate [cytosol] → D-Mannose 6-phosphate [cytosol] + 2 Phosphate [periplasm]. Mannose-6-phosphate transport via phosphate antiport (periplasm), encoded by uhpT [b3666].
- 2(alpha-D-Mannosyl)-D-glycerate [periplasm] + Phosphoenolpyruvate [cytosol] + 0.184989 prot_pool [cytosol] → 2(alpha-D-Mannosyl-6-phosphate)-D-glycerate [cytosol] + Pyruvate [cytosol]. 2-O-alpha-mannosyl-D-glycerate transport via PEP:Pyr PTS (periplasm), encoded by ptsH [b2415] and mngA [b0731] and ptsI [b2416].
- D-Mannose [periplasm] + Phosphoenolpyruvate [cytosol] + 0.21614 prot_pool [cytosol] → D-Mannose 6-phosphate [cytosol] + Pyruvate [cytosol]. D-mannose transport via PEP:Pyr PTS (periplasm), encoded by manZ [b1819] and manY [b1818] and manX [b1817] and ptsI [b2416] and ptsH [b2415].

Subsystem: Transport, Inner Membrane